MAG9 (Sahak212/metabolic_models): acrylonitrile degradation I
Organism: an organism or community that the file does not name
7 reactions and 1 gene.

- H2O + Acetamide -> NH3 + Acetate in the cytosol. Acetamide amidohydrolase (EC 3.5.1.4), encoded by contig_201_pilon_pilon_313825_315291.
- H2O + H+ + 2-Phenylacetamide -> NH3 + PACT in the cytosol. 2-phenylacetamide amidohydrolase (EC 3.5.1.4), encoded by contig_201_pilon_pilon_313825_315291.
- H2O + Indole-3-acetamide -> NH3 + Indoleacetate in the cytosol. Indole-3-acetamide amidohydrolase (EC 3.5.1.4), encoded by contig_201_pilon_pilon_313825_315291.
- H2O + 4-Guanidinobutanamide -> NH3 + 4-Guanidinobutanoate in the cytosol. 4-Guanidinobutanamide amidohydrolase (EC 3.5.1.4), encoded by contig_201_pilon_pilon_313825_315291.
- H2O + Acrylamide -> NH3 + Acrylate in the cytosol. AMID5 (EC 3.5.1.4), encoded by contig_201_pilon_pilon_313825_315291.
- H2O + Benzamide -> NH3 + Benzoate in the cytosol. Acylamide aminohydrolase (EC 3.5.1.4), encoded by contig_201_pilon_pilon_313825_315291.
- H2O + Monocarboxylic acid amide -> NH3 + Carboxylic acid in the cytosol. Monocarboxylic acid amide amidohydrolase (EC 3.5.1.4), encoded by contig_201_pilon_pilon_313825_315291.